NP_bin_8_pep (JianfengLiu1/Biohydrogen_GEMs_iMeta): Cofactor and Prosthetic Group Biosynthesis
Organism: an organism or community that the file does not name
63 reactions and 33 genes.
The model file names no subsystems; reactions are grouped by the subsystem or pathway that their identifiers have in BiGG, VMH, KEGG or MetaCyc, so a group may be only a fragment of its pathway.

reaction | equation | compartment | EC | gene rule | PMID
Biotin synthase | Dethiobiotin + 2 Sulfur <=> Biotin + Hydrogen sulfide | cytosol | 2.8.1.6 | NP_bin_8_GM001141 | -
1-hydroxy-2-methyl-2-(E)-butenyl 4-diphosphate reductase (dmpp) | 1-hydroxy-2-methyl-2-(E)-butenyl 4-diphosphate + H+ + NADH => Dimethylallyl diphosphate + H2O + NAD+ | cytosol | 1.17.1.2 | NP_bin_8_GM000809 or NP_bin_8_GM001505 | -
Dimethylallyltranstransferase | Dimethylallyl diphosphate + Isopentenyl diphosphate => Geranyl diphosphate + Diphosphate | cytosol | 2.5.1.1 | NP_bin_8_GM000701 | -
Geranyltranstransferase | Geranyl diphosphate + Isopentenyl diphosphate => Farnesyl diphosphate + Diphosphate | cytosol | 2.5.1.10 | NP_bin_8_GM000701 | -
Octaprenyl pyrophosphate synthase | Farnesyl diphosphate + 5 Isopentenyl diphosphate => All-trans-Octaprenyl diphosphate + 5 Diphosphate | cytosol | 2.5.1.90 | NP_bin_8_GM001362 | -
1,4-dihydroxy-2-naphthoate octaprenyltransferase | 1,4-Dihydroxy-2-naphthoate + H+ + All-trans-Octaprenyl diphosphate => 2-Demethylmenaquinol 8 + CO2 + Diphosphate | cytosol | 2.5.1.74 | NP_bin_8_GM001338 and NP_bin_8_GM001399 | -
S-adenosylmethione:2-demthylmenaquinole methyltransferase (menaquinone 8) | 2-Demethylmenaquinol 8 + S-Adenosyl-L-methionine => S-Adenosyl-L-homocysteine + H+ + Menaquinol 8 | cytosol | 2.1.1.163 | NP_bin_8_GM001512 | -
Undecaprenyl diphosphate synthase | Farnesyl diphosphate + 8 Isopentenyl diphosphate + H+ => 8 Diphosphate + Undecaprenyl diphosphate | cytosol | 2.5.1.31 | NP_bin_8_GM000127 | -
Erythrose 4-phosphate dehydrogenase | D-Erythrose 4-phosphate + H2O + NAD+ <=> 4-Phospho-D-erythronate + 2 H+ + NADH | cytosol | 1.2.1.72 | NP_bin_8_GM001273 | -
Erythronate 4-phosphate (4per) dehydrogenase | 4-Phospho-D-erythronate + NAD+ <=> H+ + NADH + 2-Oxo-3-hydroxy-4-phosphobutanoate | cytosol | 1.1.1.290 | NP_bin_8_GM001279 | -
O-Phospho-4-hydroxy-L-threonine:2-oxoglutarate aminotransferase | L-Glutamate + 2-Oxo-3-hydroxy-4-phosphobutanoate <=> 2-Oxoglutarate + O-Phospho-4-hydroxy-L-threonine | cytosol | 2.6.1.52 | NP_bin_8_GM000839 | -
Pyridoxine 5'-phosphate synthase | 1-deoxy-D-xylulose 5-phosphate + NAD+ + O-Phospho-4-hydroxy-L-threonine => CO2 + 2 H2O + H+ + NADH + Pyridoxine 5'-phosphate + Phosphate | cytosol | - | NP_bin_8_GM001012 or (NP_bin_8_GM000129 and NP_bin_8_GM001012) | -
Pyridoxine 5'-phosphate oxidase | O2 + Pyridoxine 5'-phosphate => Hydrogen peroxide + Pyridoxal 5'-phosphate | cytosol | 1.4.3.5 | - | -
D-alanine transaminase | D-Alanine + Pyridoxal 5'-phosphate => Pyridoxamine 5'-phosphate + Pyruvate | cytosol | - | NP_bin_8_GM000532 | -
Pyridoxamine 5'-phosphate oxidase | H2O + O2 + Pyridoxamine 5'-phosphate => Hydrogen peroxide + Ammonium + Pyridoxal 5'-phosphate | cytosol | 1.4.3.5 | - | -
Alanine transaminase | L-Alanine + Pyridoxal 5'-phosphate => Pyridoxamine 5'-phosphate + Pyruvate | cytosol | - | NP_bin_8_GM000532 | -
1-deoxy-D-xylulose 5-phosphate synthase | Glyceraldehyde 3-phosphate + H+ + Pyruvate => CO2 + 1-deoxy-D-xylulose 5-phosphate | cytosol | 2.2.1.7 | NP_bin_8_GM001037 | -
1-deoxy-D-xylulose reductoisomerase | 1-deoxy-D-xylulose 5-phosphate + H+ + NADPH => 2-C-methyl-D-erythritol 4-phosphate + NADP+ | cytosol | 1.1.1.267 | - | -
2-C-methyl-D-erythritol 4-phosphate cytidylyltransferase | 2-C-methyl-D-erythritol 4-phosphate + CTP + H+ => 4-(cytidine 5'-diphospho)-2-C-methyl-D-erythritol + Diphosphate | cytosol | 2.7.7.60 | NP_bin_8_GM001126 | -
4-(cytidine 5'-diphospho)-2-C-methyl-D-erythritol kinase | 4-(cytidine 5'-diphospho)-2-C-methyl-D-erythritol + ATP => 2-phospho-4-(cytidine 5'-diphospho)-2-C-methyl-D-erythritol + ADP + H+ | cytosol | 2.7.1.148 | NP_bin_8_GM000878 | -
2-C-methyl-D-erythritol 2,4-cyclodiphosphate synthase | 2-phospho-4-(cytidine 5'-diphospho)-2-C-methyl-D-erythritol => 2-C-methyl-D-erythritol 2,4-cyclodiphosphate + CMP | cytosol | 4.6.1.12 | NP_bin_8_GM000375 | -
Pyridoxine 5'-phosphate oxidase (anaerboic | NAD+ + Pyridoxine 5'-phosphate => H+ + NADH + Pyridoxal 5'-phosphate | cytosol | - | - | -
GDP diphosphokinase | ATP + GDP => AMP + H+ + Guanosine 3',5'-bis(diphosphate) | cytosol | 2.7.6.5 | NP_bin_8_GM001028 | -
Guanosine-3',5'-bis(diphosphate) 3'-diphosphatase | H2O + Guanosine 3',5'-bis(diphosphate) => GDP + Diphosphate | cytosol | 3.1.7.2 | NP_bin_8_GM001028 or NP_bin_8_GM001383 | -
GTP cyclohydrolase I | GTP + H2O => 2-Amino-4-hydroxy-6-(erythro-1,2,3-trihydroxypropyl)dihydropteridine triphosphate + Formate + H+ | cytosol | 3.5.4.16 | NP_bin_8_GM001075 | -
Dihydroneopterin triphosphate pyrophosphatase | 2-Amino-4-hydroxy-6-(erythro-1,2,3-trihydroxypropyl)dihydropteridine triphosphate + H2O => Dihydroneopterin monophosphate + H+ + Diphosphate | cytosol | 3.6.1.67 | NP_bin_8_GM001469 | -
Dihydroneopterin monophosphate dephosphorylase | Dihydroneopterin monophosphate + H2O => Dihydroneopterin + Phosphate | cytosol | 3.6.1.- | NP_bin_8_GM001469 | -
Dihydroneopterin aldolase reversible | Dihydroneopterin <=> 6-hydroxymethyl dihydropterin + Glycolaldehyde | cytosol | 4.1.2.25 | NP_bin_8_GM000274 | -
GTP diphosphokinase | ATP + GTP => AMP + Guanosine 3'-diphosphate 5'-triphosphate + H+ | cytosol | 2.7.6.5 | NP_bin_8_GM001028 | -
Guanosine 3'-diphosphate 5'-triphosphate 3'-diphosphatase | Guanosine 3'-diphosphate 5'-triphosphate + H2O => GTP + Diphosphate | cytosol | 3.1.7.2 | NP_bin_8_GM001028 or NP_bin_8_GM001383 | -
1-hydroxy-2-methyl-2-(E)-butenyl 4-diphosphate reductase (ipdp) | 1-hydroxy-2-methyl-2-(E)-butenyl 4-diphosphate + H+ + NADH => H2O + Isopentenyl diphosphate + NAD+ | cytosol | 1.17.1.2 | NP_bin_8_GM000809 or NP_bin_8_GM001505 | -
Lipoyl-adenylate protein ligase | Lipoyl-AMP => AMP + Lipoate (protein bound) | cytosol | - | NP_bin_8_GM000314 | -
NAD diphosphatase | H2O + NAD+ => AMP + 2 H+ + NMN | cytosol | 3.6.1.22, 3.6.1.9 | NP_bin_8_GM001203 | -
Nicotinamide-nucleotide amidase | H2O + NMN => Ammonium + Nicotinate D-ribonucleotide | cytosol | 3.5.1.42 | NP_bin_8_GM000271 | -
NAD kinase | ATP + NAD+ => ADP + H+ + NADP+ | cytosol | 2.7.1.23 | NP_bin_8_GM000128 | -
NAD synthase (nh3) | ATP + Deamino-NAD+ + Ammonium => AMP + H+ + NAD+ + Diphosphate | cytosol | 6.3.1.5, 6.3.5.1 | NP_bin_8_GM001182 | -
Nicotinic acid mononucleotide pyrophosphorylase | ATP + H2O + Nicotinate + 5-Phospho-alpha-D-ribose 1-diphosphate => ADP + Nicotinate D-ribonucleotide + Phosphate + Diphosphate | cytosol | 6.3.4.21 | NP_bin_8_GM000717 | -
Naphthoate synthase | O-Succinylbenzoyl-CoA => CoA + 1,4-Dihydroxy-2-naphthoate | cytosol | 4.1.3.36 | - | -
4-aminobenzoate synthase | 4-amino-4-deoxychorismate => 4-Aminobenzoate + H+ + Pyruvate | cytosol | 4.1.3.38 | - | -
Dihydropteroate synthase | 4-Aminobenzoate + 6-hydroxymethyl-dihydropterin pyrophosphate => Dihydropteroate + Diphosphate | cytosol | 2.5.1.15 | - | -
Dihydrofolate synthase | ATP + Dihydropteroate + L-Glutamate => ADP + 7,8-Dihydrofolate + H+ + Phosphate | cytosol | 6.3.2.12, 6.3.2.17 | NP_bin_8_GM000219 | -
Dihydrofolate reductase | 7,8-Dihydrofolate + H+ + NADPH <=> NADP+ + 5,6,7,8-Tetrahydrofolate | cytosol | 1.5.1.3 | NP_bin_8_GM000959 | -
3-methyl-2-oxobutanoate hydroxymethyltransferase | 3-Methyl-2-oxobutanoate + H2O + 5,10-Methylenetetrahydrofolate => 2-Dehydropantoate + 5,6,7,8-Tetrahydrofolate | cytosol | 2.1.2.11 | - | -
2-dehydropantoate 2-reductase | 2-Dehydropantoate + H+ + NADPH => (R)-Pantoate + NADP+ | cytosol | 1.1.1.169 | - | -
Phosphopantothenoylcysteine decarboxylase | N-((R)-4-Phosphopantothenoyl)-L-cysteine + H+ => Pantetheine 4'-phosphate + CO2 | cytosol | 4.1.1.36 | - | -
4-amino-2-methyl-5-phosphomethylpyrimidine synthetase | 5-amino-1-(5-phospho-D-ribosyl)imidazole + H2O => 4-Amino-2-methyl-5-phosphomethylpyrimidine + 2 Formate + 4 H+ | cytosol | - | - | -
Phosphomethylpyrimidine kinase | 4-Amino-2-methyl-5-phosphomethylpyrimidine + ATP => 2-Methyl-4-amino-5-hydroxymethylpyrimidine diphosphate + ADP | cytosol | 2.7.4.7 | - | -
Thiamine-phosphate diphosphorylase | 2-Methyl-4-amino-5-hydroxymethylpyrimidine diphosphate + 4-Methyl-5-(2-phosphoethyl)-thiazole + H+ => Diphosphate + Thiamin monophosphate | cytosol | 2.5.1.3 | - | -
Thiamine-phosphate kinase | Thiamin monophosphate + ATP => ADP + Thiamine diphosphate | cytosol | 2.7.4.16 | - | -
Aspartate 1-decarboxylase | L-Aspartate + H+ => Beta-Alanine + CO2 | cytosol | 4.1.1.11, 4.1.1.15 | - | -
L-aspartate oxidase | L-Aspartate + Fumarate => Iminoaspartate + Succinate | cytosol | 1.5.99 | - | -
Quinolinate synthase | Iminoaspartate + Dihydroxyacetone phosphate => 2 H2O + Phosphate + Quinolinate | cytosol | 2.5.1.72 | - | -
Nicotinate-nucleotide diphosphorylase (carboxylating) | Quinolinate + 2 H+ + 5-Phospho-alpha-D-ribose 1-diphosphate => CO2 + Nicotinate D-ribonucleotide + Diphosphate | cytosol | 2.4.2.19 | - | -
Chorismate pyruvate lyase | Chorismate => 4-Hydroxybenzoate + Pyruvate | cytosol | 4.1.3.40 | - | -
3,4-Dihydroxy-2-butanone-4-phosphate synthase | D-Ribulose 5-phosphate => 3,4-dihydroxy-2-butanone 4-phosphate + Formate | cytosol | 4.1.99.12 | - | -
Riboflavin synthase | 4-(1-D-Ribitylamino)-5-aminouracil + 3,4-dihydroxy-2-butanone 4-phosphate => 6,7-Dimethyl-8-(1-D-ribityl)lumazine + 2 H2O + Phosphate | cytosol | 2.5.1.78, 2.5.1.9 | - | -
Riboflavin synthase | 2 6,7-Dimethyl-8-(1-D-ribityl)lumazine => 4-(1-D-Ribitylamino)-5-aminouracil + Riboflavin C17H20N4O6 | cytosol | 2.5.1.9 | - | -
Riboflavin kinase | ATP + Riboflavin C17H20N4O6 => ADP + FMN C17H19N4O9P + H+ | cytosol | 2.7.1.26 | NP_bin_8_GM001192 | -
FMN adenylyltransferase | ATP + FMN C17H19N4O9P + H+ => FAD + Diphosphate | cytosol | 2.7.7.2 | NP_bin_8_GM001192 | -
GTP cyclohydrolase II (25drapp) | GTP + 3 H2O => 2,5-Diamino-6-(ribosylamino)-4-(3H)-pyrimidinone 5'-phosphate + Formate + 2 H+ + Diphosphate | cytosol | 3.5.4.25 | - | -
Diaminohydroxyphosphoribosylaminopryrimidine deaminase (25drapp) | 2,5-Diamino-6-(ribosylamino)-4-(3H)-pyrimidinone 5'-phosphate + H2O + H+ => 5-Amino-6-(5'-phosphoribosylamino)uracil + Ammonium | cytosol | 3.5.4.26 | - | -
5-amino-6-(5-phosphoribosylamino)uracil reductase | 5-Amino-6-(5'-phosphoribosylamino)uracil + H+ + NADPH => 5-Amino-6-(5'-phosphoribitylamino)uracil + NADP+ | cytosol | 1.1.1.193 | - | -
Pyrimidine phosphatase | 5-Amino-6-(5'-phosphoribitylamino)uracil + H2O => 4-(1-D-Ribitylamino)-5-aminouracil + Phosphate | cytosol | 3.1.3.-, 3.1.3.104 | - | -